# Tyrosine metabolism - Mycobacterium tuberculosis CTRI-2
KEGG pathway mto00350
Organism: Mycobacterium tuberculosis CTRI-2 (Prokaryotes > Bacteria > Actinomycetota > Mycobacterium)
The steps and any description are KEGG's general ones. This genome's genes are matched to them by orthology.
Class: Metabolism > Amino acid metabolism

Reactions
- L-Tyrosine <=> 3-(4-Hydroxyphenyl)pyruvate. L-Tyrosine + 2-Oxoglutarate <=> 3-(4-Hydroxyphenyl)pyruvate + L-Glutamate (R00734, EC 2.6.1.9). Catalysed by histidinol-phosphate aminotransferase: hisC2 (MTCTRI2_3850), hisC1 (MTCTRI2_1627), cobC (MTCTRI2_2267).
- 3,4-Dihydroxyphenylacetate => Homovanillate. S-Adenosyl-L-methionine + 3,4-Dihydroxyphenylacetate <=> S-Adenosyl-L-homocysteine + Homovanillate (R03304, EC 2.1.1.6). Catalysed by catechol O-methyltransferase: MTCTRI2_1732.
- Tyramine => 4-Hydroxyphenylacetaldehyde. Tyramine + H2O + Oxygen <=> 4-Hydroxyphenylacetaldehyde + Ammonia + Hydrogen peroxide (R02382, EC 1.4.3.4). Catalysed by monoamine oxidase: aofH (MTCTRI2_3233).
- Succinate semialdehyde => Succinate. Succinate semialdehyde + NAD+ + H2O <=> Succinate + NADH + H+ (R00713, EC 1.2.1.16). Catalysed by succinate-semialdehyde dehydrogenase / glutarate-semialdehyde dehydrogenase: gabD1 (MTCTRI2_0238), gabD2 (MTCTRI2_1762).
- Succinate semialdehyde => Succinate. Succinate semialdehyde + NADP+ + H2O <=> Succinate + NADPH + H+ (R00714, EC 1.2.1.16, 1.2.1.79). Catalysed by succinate-semialdehyde dehydrogenase / glutarate-semialdehyde dehydrogenase: gabD1, gabD2.
- Dopamine => 3,4-Dihydroxyphenylacetaldehyde. Dopamine + H2O + Oxygen <=> 3,4-Dihydroxyphenylacetaldehyde + Ammonia + Hydrogen peroxide (R04300, EC 1.4.3.4). Catalysed by monoamine oxidase: aofH.
- Dopamine => 3-Methoxytyramine. S-Adenosyl-L-methionine + Dopamine <=> S-Adenosyl-L-homocysteine + 3-Methoxytyramine (R04301, EC 2.1.1.6). Catalysed by catechol O-methyltransferase: MTCTRI2_1732.
- 3-Methoxytyramine => 3-Methoxy-4-hydroxyphenylacetaldehyde. 3-Methoxytyramine + H2O + Oxygen <=> 3-Methoxy-4-hydroxyphenylacetaldehyde + Hydrogen peroxide + Ammonia (R04890, EC 1.4.3.4). Catalysed by monoamine oxidase: aofH.
- L-Noradrenaline => 3,4-Dihydroxymandelaldehyde. L-Noradrenaline + H2O + Oxygen <=> 3,4-Dihydroxymandelaldehyde + Ammonia + Hydrogen peroxide (R02532, EC 1.4.3.4). Catalysed by monoamine oxidase: aofH.
- 3,4-Dihydroxymandelate <=> 3-Methoxy-4-hydroxymandelate. S-Adenosyl-L-methionine + 3,4-Dihydroxymandelate <=> S-Adenosyl-L-homocysteine + 3-Methoxy-4-hydroxymandelate (R04887, EC 2.1.1.6). Catalysed by catechol O-methyltransferase: MTCTRI2_1732.
- L-Noradrenaline => L-Normetanephrine. S-Adenosyl-L-methionine + L-Noradrenaline <=> S-Adenosyl-L-homocysteine + L-Normetanephrine (R02534, EC 2.1.1.6). Catalysed by catechol O-methyltransferase: MTCTRI2_1732.
- L-Normetanephrine => 3-Methoxy-4-hydroxyphenylglycolaldehyde. L-Normetanephrine + H2O + Oxygen <=> 3-Methoxy-4-hydroxyphenylglycolaldehyde + Ammonia + Hydrogen peroxide (R04893, EC 1.4.3.4). Catalysed by monoamine oxidase: aofH.
- L-Adrenaline => 3,4-Dihydroxymandelaldehyde. L-Adrenaline + H2O + Oxygen <=> 3,4-Dihydroxymandelaldehyde + Methylamine + Hydrogen peroxide (R02919, EC 1.4.3.4). Catalysed by monoamine oxidase: aofH.
- L-Adrenaline => L-Metanephrine. S-Adenosyl-L-methionine + L-Adrenaline <=> S-Adenosyl-L-homocysteine + L-Metanephrine (R02920, EC 2.1.1.6). Catalysed by catechol O-methyltransferase: MTCTRI2_1732.
- L-Metanephrine => 3-Methoxy-4-hydroxyphenylglycolaldehyde. L-Metanephrine + H2O + Oxygen <=> 3-Methoxy-4-hydroxyphenylglycolaldehyde + Hydrogen peroxide + Methylamine (R04894, EC 1.4.3.4). Catalysed by monoamine oxidase: aofH.
- 3,4-Dihydroxyphenylethyleneglycol <=> 3,4-Dihydroxymandelaldehyde. 3,4-Dihydroxyphenylethyleneglycol + NAD+ <=> 3,4-Dihydroxymandelaldehyde + NADH + H+ (R04880, EC 1.1.1.1). Catalysed by alcohol dehydrogenase: adh (MTCTRI2_1573); S-(hydroxymethyl)glutathione dehydrogenase / alcohol dehydrogenase: adhB (MTCTRI2_0780); alcohol dehydrogenase, propanol-preferring: adhA (MTCTRI2_1894).
- 3,4-Dihydroxyphenylethyleneglycol => 3-Methoxy-4-hydroxyphenylethyleneglycol. S-Adenosyl-L-methionine + 3,4-Dihydroxyphenylethyleneglycol <=> S-Adenosyl-L-homocysteine + 3-Methoxy-4-hydroxyphenylethyleneglycol (R04881, EC 2.1.1.6). Catalysed by catechol O-methyltransferase: MTCTRI2_1732.
